One subsystem of bin_145 (David-Lee86/min-com-choc), a genome-scale metabolic model of an organism or community that the file does not name: 3 reactions and 9 genes.

1. L-Tyrosine:2-oxoglutarate aminotransferase
   L-tyrosine + 2-oxoglutarate <=> 3-(4-hydroxyphenyl)pyruvate + L-glutamate  (cytosol)
   Genes: (bin_145_contig8_11164_11817_+) or (bin_145_contig8_11753_12304_+) or (bin_145_contig24_26972_27769_-) or (bin_145_contig24_26518_27000_-) or (bin_145_contig19_54432_55652_+) or (bin_145_contig7_40084_41280_+)

2. Chorismate pyruvatemutase
   chorismate => prephenate  (cytosol)
   Genes: (bin_145_contig6_56978_58147_-) or (bin_145_contig6_55811_56539_+) or (bin_145_contig6_56554_56931_+)

3. Prephenate:NAD+ oxidoreductase(decarboxylating)
   prephenate + NAD+ => 3-(4-hydroxyphenyl)pyruvate + CO2 + NADH  (cytosol)
   Genes: (bin_145_contig6_56554_56931_+) or (bin_145_contig6_55811_56539_+)

Subsystem: L-tyrosine biosynthesis I